reduced_model_S39 (LewisLabUCSD/iCHO3K): PROTEIN ASSEMBLY
Organism: an organism or community that the file does not name
5 reactions and 18 genes.

reaction | equation | compartment | EC | gene rule | PMID
Apo-Ai Protein Assembly | 17 l-argininium(1+) + 16 l-aspartate(1-) + 801 atp c10h12n5o13p3 + 5 l-asparagine + 1068 h2o + 19 l-glutamine + 30 l-glutamate(1-) + 23 l-alanine + 10 l-proline + 4 l-methionine + 6 l-histidine + 16 l-serine + 11 glycine + 12 l-threonine + 41 l-leucine + 22 l-lysinium(1+) + 8 l-phenylalanine + 5 l-tryptophan + 7 l-tyrosine + 15 l-valine -> 801 phosphate + 801 adp c10h12n5o10p2 + apoa1 | cytosol | - | Bmp1 or Apoa1 | -
Acp Protein Assembly | 3 l-alanine + 3 glycine + l-asparagine + 348 h2o + 13 l-aspartate(1-) + 9 l-glutamate(1-) + l-argininium(1+) + 5 l-proline + 348 atp c10h12n5o13p3 + 3 l-glutamine + 3 l-serine + l-threonine + l-cysteine + 5 l-methionine + 3 l-phenylalanine + 4 l-tyrosine + 8 l-isoleucine + 10 l-leucine + 7 l-lysinium(1+) + 6 l-valine + l-histidine -> 261 adp c10h12n5o10p2 + 261 phosphate + 87 amp c10h12n5o7p + 87 diphosphate + mitoapo-acp | mitochondrion | - | Ndufab1 | -
T9 Protein Assembly | 27 l-argininium(1+) + 45 l-aspartate(1-) + 2792 atp c10h12n5o13p3 + 34 l-asparagine + 2792 h2o + 17 l-glutamine + 42 l-glutamate(1-) + 61 l-alanine + 32 l-proline + 10 l-methionine + 19 l-histidine + 41 l-serine + 52 glycine + 30 l-threonine + 40 l-cysteine + 15 l-isoleucine + 65 l-leucine + 58 l-lysinium(1+) + 28 l-phenylalanine + 8 l-tryptophan + 26 l-tyrosine + 48 l-valine -> 698 amp c10h12n5o7p + 698 diphosphate + 2094 phosphate + 2094 adp c10h12n5o10p2 + apotransferin | cytosol | - | Tfrc | -
Lipid droplet formation | 0.0024 1-alkyl 2-acylglycerol 3-phosphocholine + 0.005 chsterol c + 0.19 Diacylglycerol + 0.0014 lysophosphatidylethanolamine + 0.0016 1-phosphatidyl-1d-myo-inositol(1-) + 0.0092 phosphatidylcholine + 0.0034 phosphatidylethanolamine + 0.0002 phosphatidylserine + 0.0004 sphingomyelin betaine + 0.34 cholesterol ester + 0.44 triacylglycerol-ld-pool + 0.0006 lysophosphatidylcholine + 0.005 r total 2 position + 0.0008 1-alkenyl 2-acylglycerol 3-phosphoethanolamine plasmalogen -> lipid-droplet | cytosol | - | Plin3 or Fitm1 or Plin2 or Plin4 or Plin1 or Bscl2 or Cidea or Fitm2 | -
Lipid droplet degradation | lipid-droplet -> 0.0024 1-alkyl 2-acylglycerol 3-phosphocholine + 0.005 chsterol c + 0.19 Diacylglycerol + 0.0014 lysophosphatidylethanolamine + 0.0016 1-phosphatidyl-1d-myo-inositol(1-) + 0.0092 phosphatidylcholine + 0.0034 phosphatidylethanolamine + 0.0002 phosphatidylserine + 0.0004 sphingomyelin betaine + 0.34 cholesterol ester + 0.44 triacylglycerol-ld-pool + 0.0006 lysophosphatidylcholine + 0.005 r total 2 position + 0.0008 1-alkenyl 2-acylglycerol 3-phosphoethanolamine plasmalogen | cytosol | - | Prkaca or Prkacb or Fabp4 or Ppp1ca or Ppp1cc or Ppp1cb | -

Genes: Bmp1, Apoa1, Plin3, Fitm1, Plin2, Plin4, Plin1, Bscl2, Cidea, Fitm2, Prkaca, Prkacb, Fabp4, Ppp1ca, Ppp1cc, Ppp1cb, Ndufab1, Tfrc